Lactobacillus fermentum F-6 (Tjmoutinho/Lactobacillus): Propanoate metabolism
Organism: Limosilactobacillus fermentum
9 reactions and 10 genes.
The model file names no subsystems; reactions are grouped by the subsystem or pathway that their identifiers have in BiGG, VMH, KEGG or MetaCyc, so a group may be only a fragment of its pathway.

- Pyruvate + D-methylmalonyl-CoA <-> Oxaloacetate + Propionyl-CoA in the cytosol. (S)-2-Methyl-3-oxopropanoyl-CoA:pyruvate carboxyltransferase (EC 2.1.3.1), encoded by 767453_._3_._peg_._1326.
- Pyruvate + Malonyl-CoA <-> Acetyl-CoA + Oxaloacetate in the cytosol. Malonyl-CoA:pyruvate carboxytransferase (EC 2.1.3.1), encoded by 767453_._3_._peg_._1326.
- Phosphate + Propionyl-CoA <-> CoA + Propionyl phosphate in the cytosol. propanoyl-CoA:phosphate propanoyltransferase (EC 2.3.1.-, 2.3.1.222, 2.3.1.8), encoded by 767453_._3_._peg_._415.
- ATP + Propionate <-> ADP + Propionyl phosphate in the cytosol. ATP:propanoate phosphotransferase (EC 2.7.2.1, 2.7.2.15), encoded by 767453_._3_._peg_._571.
- NADP + CoA + 3-Oxopropanoate <-> NADPH + H+ + Malonyl-CoA in the cytosol. 3-oxopropanoate:NADP+ oxidoreductase (CoA-malonylating) (EC 1.2.1.-, 1.2.1.18, 1.2.1.75), encoded by 767453_._3_._peg_._916.
- H2O + D-methylmalonyl-CoA <-> CoA + H+ + Methylmalonate in the cytosol. (S)-Methylmalonyl-CoA hydrolase (EC 3.1.2.17), encoded by 767453_._3_._peg_._1498.
- NADH + H+ + Propanal <-> NAD + Optal in the cytosol. Propane-1,3-diol:NAD+ 1-oxidoreductase (EC 1.1.1.1, 1.1.1.202), encoded by 767453_._3_._peg_._767.
- NAD + 2-Hydroxybutyrate <-> NADH + H+ + 2-Oxobutyrate in the cytosol. 2-Hydroxybutyrate:NAD+ oxidoreductase (EC 1.1.1.27), encoded by 767453_._3_._peg_._1742 or 767453_._3_._peg_._374 or 767453_._3_._peg_._614 or 767453_._3_._peg_._852.
- CoA + 2-Oxobutyrate -> Formate + Propionyl-CoA in the cytosol. propanoyl-CoA:formate C-propanoyltransferase (EC 2.3.1.-, 2.3.1.54), no gene assigned.